Pathway: Metabolic pathways - Acinetobacter sp. LF10 (part 2 of 3)
KEGG pathway aclf01100
Organism: Acinetobacter sp. LF10 (Prokaryotes > Bacteria > other Gammaproteobacteria > Acinetobacter)
Derived from the reference map by orthology, which does not show that the pathway is active here.
Only part of this genome's gene assignments is listed here.

Pyridoxal phosphate biosynthesis, erythrose-4P => pyridoxal-P (module M00124, partly present)
7. Pyridoxine phosphate <=> Pyridoxal phosphate. Pyridoxine phosphate + Oxygen <=> Hydrogen peroxide + Pyridoxal phosphate (R00278, EC 1.4.3.5). Catalysed by pyridoxamine 5'-phosphate oxidase: pdxH (ACN19N_00740).

Leucine biosynthesis, 2-oxoisovalerate => 2-oxoisocaproate (module M00432, partly present)
1. 3-Methyl-2-oxobutanoic acid + Acetyl-CoA <=> alpha-Isopropylmalate. alpha-Isopropylmalate + CoA <=> Acetyl-CoA + 3-Methyl-2-oxobutanoic acid + H2O (R01213, EC 2.3.3.13). Catalysed by 2-isopropylmalate synthase: leuA (ACN19N_02250).
2. alpha-Isopropylmalate => (2R,3S)-3-Isopropylmalate. alpha-Isopropylmalate <=> 2-Isopropylmaleate + H2O (R03968, EC 4.2.1.33). Catalysed by 3-isopropylmalate/(R)-2-methylmalate dehydratase small subunit: leuD (ACN19N_13535). Then: (2R,3S)-3-Isopropylmalate <=> 2-Isopropylmaleate + H2O (R04001, EC 4.2.1.33). Catalysed by 3-isopropylmalate/(R)-2-methylmalate dehydratase small subunit: leuD.
3. (2R,3S)-3-Isopropylmalate <=> 4-Methyl-2-oxopentanoate. (2R,3S)-3-Isopropylmalate + NAD+ <=> (2S)-2-Isopropyl-3-oxosuccinate + NADH + H+ (R04426, EC 1.1.1.85). Catalysed by 3-isopropylmalate dehydrogenase: leuB (ACN19N_13525). Then: 4-Methyl-2-oxopentanoate + CO2 <=> (2S)-2-Isopropyl-3-oxosuccinate (R01652). Non-enzymatic.

Ornithine biosynthesis, glutamate => ornithine (module M00028, partly present)
1. L-Glutamate <=> N-Acetyl-L-glutamate. Acetyl-CoA + L-Glutamate <=> CoA + N-Acetyl-L-glutamate (R00259, EC 2.3.1.1). Catalysed by amino-acid N-acetyltransferase: argA (ACN19N_15390).
2. N-Acetyl-L-glutamate <=> N-Acetyl-L-glutamate 5-phosphate. ATP + N-Acetyl-L-glutamate <=> ADP + N-Acetyl-L-glutamate 5-phosphate (R02649, EC 2.7.2.8). Catalysed by acetylglutamate kinase: argB (ACN19N_03930).
3. N-Acetyl-L-glutamate 5-phosphate <=> N-Acetyl-L-glutamate 5-semialdehyde. N-Acetyl-L-glutamate 5-semialdehyde + Orthophosphate + NADP+ <=> N-Acetyl-L-glutamate 5-phosphate + NADPH + H+ (R03443, EC 1.2.1.38). Catalysed by N-acetyl-gamma-glutamyl-phosphate reductase: argC (ACN19N_07790).
4. N-Acetyl-L-glutamate 5-semialdehyde <=> N-Acetylornithine. Reaction R02283.
5. N-Acetylornithine <=> L-Ornithine. Reaction R00669 or R02282.

Guanine ribonucleotide biosynthesis, IMP => GDP,GTP (module M00050, partly present)
1. IMP <=> Xanthosine 5'-phosphate. Reaction R01130.
2. Xanthosine 5'-phosphate <=> GMP. ATP + Xanthosine 5'-phosphate + Ammonia <=> AMP + Diphosphate + GMP (R01230, EC 6.3.5.2). Catalysed by GMP synthase (glutamine-hydrolysing): guaA (ACN19N_14995). Alternatively: ATP + Xanthosine 5'-phosphate + L-Glutamine + H2O <=> AMP + Diphosphate + GMP + L-Glutamate (R01231, EC 6.3.5.2). Catalysed by GMP synthase (glutamine-hydrolysing): guaA.
3. GMP <=> GDP. Reaction R00332.
4. GDP <=> GTP. ATP + GDP <=> ADP + GTP (R00330, EC 2.7.4.6). Catalysed by nucleoside-diphosphate kinase: ndk.

C1-unit interconversion, prokaryotes (module M00140, partly present)
1. Tetrahydrofolate <=> 5,10-Methylenetetrahydrofolate. 5,10-Methylenetetrahydrofolate + Glycine + H2O <=> Tetrahydrofolate + L-Serine (R00945, EC 2.1.2.1). Catalysed by glycine hydroxymethyltransferase: glyA (ACN19N_07060).
2. 5,10-Methylenetetrahydrofolate <=> 5,10-Methenyltetrahydrofolate. 5,10-Methylenetetrahydrofolate + NADP+ <=> 5,10-Methenyltetrahydrofolate + NADPH (R01220, EC 1.5.1.5). Catalysed by methylenetetrahydrofolate dehydrogenase (NADP+) / methenyltetrahydrofolate cyclohydrolase: folD (ACN19N_04140).
3. 5,10-Methenyltetrahydrofolate <=> 10-Formyltetrahydrofolate. 5,10-Methenyltetrahydrofolate + H2O <=> 10-Formyltetrahydrofolate + H+ (R01655, EC 3.5.4.9). Catalysed by methylenetetrahydrofolate dehydrogenase (NADP+) / methenyltetrahydrofolate cyclohydrolase: folD.
4. 10-Formyltetrahydrofolate <=> Tetrahydrofolate. Reaction R00943.

Histidine degradation, histidine => N-formiminoglutamate => glutamate (module M00045, partly present)
1. L-Histidine <=> Urocanate. L-Histidine <=> Urocanate + Ammonia (R01168, EC 4.3.1.3). Catalysed by histidine ammonia-lyase: hutH (ACN19N_06260).
2. Urocanate <=> 4-Imidazolone-5-propanoate. 4-Imidazolone-5-propanoate <=> Urocanate + H2O (R02914, EC 4.2.1.49). Catalysed by urocanate hydratase: hutU (ACN19N_06255).
3. 4-Imidazolone-5-propanoate <=> N-Formimino-L-glutamate. 4-Imidazolone-5-propanoate + H2O <=> N-Formimino-L-glutamate (R02288, EC 3.5.2.7). Catalysed by imidazolonepropionase: hutI (ACN19N_06270).
4. N-Formimino-L-glutamate <=> N-Formyl-L-glutamate. Reaction R02286.
5. N-Formyl-L-glutamate <=> L-Glutamate. Reaction R00525.

Pantothenate biosynthesis, valine/L-aspartate => pantothenate (module M00119, partly present)
1. L-Valine <=> 3-Methyl-2-oxobutanoic acid. Reaction R01214.
2. 3-Methyl-2-oxobutanoic acid <=> 2-Dehydropantoate. 5,10-Methylenetetrahydrofolate + 3-Methyl-2-oxobutanoic acid + H2O <=> Tetrahydrofolate + 2-Dehydropantoate (R01226, EC 2.1.2.11). Catalysed by 3-methyl-2-oxobutanoate hydroxymethyltransferase: panB (ACN19N_02675).
3. 2-Dehydropantoate <=> (R)-Pantoate. Reaction R02472.
4. New starting compound: L-Aspartate <=> beta-Alanine. L-Aspartate <=> beta-Alanine + CO2 (R00489, EC 4.1.1.11). Catalysed by aspartate 1-decarboxylase: panD (ACN19N_03670).
5. (R)-Pantoate + beta-Alanine <=> Pantothenate. ATP + (R)-Pantoate + beta-Alanine <=> AMP + Diphosphate + Pantothenate (R02473, EC 6.3.2.1). Catalysed by pantoate--beta-alanine ligase: panC (ACN19N_02680).

Threonine biosynthesis, aspartate => homoserine => threonine (module M00018, partly present)
1. L-Aspartate <=> 4-Phospho-L-aspartate. Reaction R00480.
2. 4-Phospho-L-aspartate <=> L-Aspartate 4-semialdehyde. Reaction R02291 (asd), as in step 2 of module M00016.
3. L-Aspartate 4-semialdehyde <=> L-Homoserine. Reaction R01773 or R01775.
4. L-Homoserine <=> O-Phospho-L-homoserine. ATP + L-Homoserine <=> ADP + O-Phospho-L-homoserine (R01771, EC 2.7.1.39). Catalysed by phosphoserine / homoserine phosphotransferase: thrH (ACN19N_11855).
5. O-Phospho-L-homoserine <=> L-Threonine. O-Phospho-L-homoserine + H2O <=> L-Threonine + Orthophosphate (R01466, EC 4.2.3.1). Catalysed by threonine synthase: thrC (ACN19N_14455).

Biotin biosynthesis, pimeloyl-ACP/CoA => biotin (module M00123, partly present)
1. Pimeloyl-[acyl-carrier protein] <=> 8-Amino-7-oxononanoate. Reaction R10124.
2. New starting compound: Pimeloyl-CoA <=> 8-Amino-7-oxononanoate. Reaction R03210.
3. 8-Amino-7-oxononanoate <=> 7,8-Diaminononanoate. S-Adenosyl-L-methionine + 8-Amino-7-oxononanoate <=> S-Adenosyl-4-methylthio-2-oxobutanoate + 7,8-Diaminononanoate (R03231, EC 2.6.1.62). Catalysed by adenosylmethionine---8-amino-7-oxononanoate aminotransferase: bioA (ACN19N_03495).
4. 7,8-Diaminononanoate <=> Dethiobiotin. ATP + 7,8-Diaminononanoate + CO2 <=> ADP + Orthophosphate + Dethiobiotin (R03182, EC 6.3.3.3). Catalysed by dethiobiotin synthetase: bioD (ACN19N_03510).
5. Dethiobiotin <=> Biotin. Dethiobiotin + Sulfur donor + 2 S-Adenosyl-L-methionine + 2 e- + 2 H+ <=> Biotin + 2 L-Methionine + 2 5'-Deoxyadenosine (R01078, EC 2.8.1.6). Catalysed by biotin synthase: bioB (ACN19N_06520).

Serine biosynthesis, glycerate-3P => serine (module M00020, partly present)
1. 3-Phospho-D-glycerate <=> 3-Phosphonooxypyruvate. Reaction R01513.
2. 3-Phosphonooxypyruvate <=> O-Phospho-L-serine. O-Phospho-L-serine + 2-Oxoglutarate <=> 3-Phosphonooxypyruvate + L-Glutamate (R04173, EC 2.6.1.52). Catalysed by phosphoserine aminotransferase: serC.
3. O-Phospho-L-serine <=> L-Serine. O-Phospho-L-serine + H2O <=> L-Serine + Orthophosphate (R00582, EC 3.1.3.3). Catalysed by phosphoserine phosphatase: serB (ACN19N_00355); phosphoserine / homoserine phosphotransferase: thrH.

Methionine degradation (module M00035, partly present)
1. L-Methionine <=> S-Adenosyl-L-methionine. Orthophosphate + Diphosphate + S-Adenosyl-L-methionine <=> ATP + L-Methionine + H2O (R00177, EC 2.5.1.6). Catalysed by S-adenosylmethionine synthetase: metK (ACN19N_07190).
2. S-Adenosyl-L-methionine <=> S-Adenosyl-L-homocysteine. Reaction R04858.
3. S-Adenosyl-L-homocysteine <=> L-Homocysteine. S-Adenosyl-L-homocysteine + H2O <=> Adenosine + L-Homocysteine (R00192, EC 3.13.2.1). Catalysed by adenosylhomocysteinase: ahcY (ACN19N_10140).
4. L-Serine + L-Homocysteine <=> L-Cystathionine. Reaction R01290.

Proline biosynthesis, glutamate => proline (module M00015, partly present)
1. L-Glutamate <=> L-Glutamyl 5-phosphate. ATP + L-Glutamate <=> ADP + L-Glutamyl 5-phosphate (R00239, EC 2.7.2.11). Catalysed by glutamate 5-kinase: proB (ACN19N_05130).
2. L-Glutamyl 5-phosphate <=> L-Glutamate 5-semialdehyde. Reaction R03313.
3. L-Glutamate 5-semialdehyde <=> (S)-1-Pyrroline-5-carboxylate. L-Glutamate 5-semialdehyde <=> (S)-1-Pyrroline-5-carboxylate + H2O (R03314). Non-enzymatic.
4. (S)-1-Pyrroline-5-carboxylate <=> L-Proline. L-Proline + NADP+ <=> (S)-1-Pyrroline-5-carboxylate + NADPH + H+ (R01251, EC 1.5.1.2). Catalysed by pyrroline-5-carboxylate reductase: proC (ACN19N_02795).

Guanine ribonucleotide degradation, GMP => Urate (module M00959, partly present)
1. GMP <=> Guanosine. GMP + H2O <=> Guanosine + Orthophosphate (R01227, EC 3.1.3.5). Catalysed by 5'/3'-nucleotidase: surE (ACN19N_05825).
2. Guanosine <=> Guanine. Reaction R02147.
3. Guanine <=> Xanthine. Guanine + H2O <=> Xanthine + Ammonia (R01676, EC 3.5.4.3). Catalysed by guanine deaminase: guaD (ACN19N_15630).
4. Xanthine <=> Urate. Reaction R02103 or R02107.

Further reactions
  Acetyl-[acyl-carrier protein] + Malonyl-[acyl-carrier protein] <=> Acetoacetyl-[acp]. Acetyl-[acyl-carrier protein] + Malonyl-[acyl-carrier protein] <=> Acetoacetyl-[acp] + CO2 + Acyl-carrier protein (R04355, EC 2.3.1.41). Catalysed by 3-oxoacyl-[acyl-carrier-protein] synthase I: ACN19N_03810.
  Butyryl-[acp] + Malonyl-[acyl-carrier protein] <=> 3-Oxohexanoyl-[acp]. Butyryl-[acp] + Malonyl-[acyl-carrier protein] <=> 3-Oxohexanoyl-[acp] + CO2 + Acyl-carrier protein (R04952, EC 2.3.1.41). Catalysed by 3-oxoacyl-[acyl-carrier-protein] synthase I: ACN19N_03810.
  Hexanoyl-[acp] + Malonyl-[acyl-carrier protein] <=> 3-Oxooctanoyl-[acp]. Hexanoyl-[acp] + Malonyl-[acyl-carrier protein] <=> 3-Oxooctanoyl-[acp] + CO2 + Acyl-carrier protein (R04957, EC 2.3.1.41). Catalysed by 3-oxoacyl-[acyl-carrier-protein] synthase I: ACN19N_03810.
  Octanoyl-[acp] + Malonyl-[acyl-carrier protein] <=> 3-Oxodecanoyl-[acp]. Octanoyl-[acp] + Malonyl-[acyl-carrier protein] <=> 3-Oxodecanoyl-[acp] + CO2 + Acyl-carrier protein (R04960, EC 2.3.1.41). Catalysed by 3-oxoacyl-[acyl-carrier-protein] synthase I: ACN19N_03810.
  Decanoyl-[acp] + Malonyl-[acyl-carrier protein] <=> 3-Oxododecanoyl-[acp]. Decanoyl-[acp] + Malonyl-[acyl-carrier protein] <=> 3-Oxododecanoyl-[acp] + CO2 + Acyl-carrier protein (R04963, EC 2.3.1.41). Catalysed by 3-oxoacyl-[acyl-carrier-protein] synthase I: ACN19N_03810.
  Dodecanoyl-[acyl-carrier protein] + Malonyl-[acyl-carrier protein] <=> 3-Oxotetradecanoyl-[acp]. Dodecanoyl-[acyl-carrier protein] + Malonyl-[acyl-carrier protein] <=> 3-Oxotetradecanoyl-[acp] + CO2 + Acyl-carrier protein (R04726, EC 2.3.1.41). Catalysed by 3-oxoacyl-[acyl-carrier-protein] synthase I: ACN19N_03810.
  Tetradecanoyl-[acp] + Malonyl-[acyl-carrier protein] <=> 3-Oxohexadecanoyl-[acp]. Tetradecanoyl-[acp] + Malonyl-[acyl-carrier protein] <=> 3-Oxohexadecanoyl-[acp] + CO2 + Acyl-carrier protein (R04968, EC 2.3.1.41). Catalysed by 3-oxoacyl-[acyl-carrier-protein] synthase I: ACN19N_03810.
  Acetyl-CoA <=> Malonyl-CoA. ATP + Acetyl-CoA + HCO3- <=> ADP + Orthophosphate + Malonyl-CoA (R00742, EC 6.4.1.2). Catalysed by acetyl-CoA carboxylase, biotin carboxylase subunit: accC (ACN19N_08670); acetyl-CoA carboxylase carboxyl transferase subunit beta: accD (ACN19N_12380); acetyl-CoA carboxylase biotin carboxyl carrier protein: accB (ACN19N_08665).
  3-Hydroxypropionyl-CoA <=> Propenoyl-CoA. 3-Hydroxypropionyl-CoA <=> Propenoyl-CoA + H2O (R03045, EC 4.2.1.17). Catalysed by 3-hydroxyacyl-CoA dehydrogenase / enoyl-CoA hydratase / 3-hydroxybutyryl-CoA epimerase / enoyl-CoA isomerase: fadB.
  3-Oxo-OPC8-CoA <=> OPC6-CoA. OPC6-CoA + Acetyl-CoA <=> CoA + 3-Oxo-OPC8-CoA (R07891, EC 2.3.1.16). Catalysed by acetyl-CoA acyltransferase: fadA.
  3-Oxo-OPC6-CoA <=> OPC4-CoA. OPC4-CoA + Acetyl-CoA <=> CoA + 3-Oxo-OPC6-CoA (R07895, EC 2.3.1.16). Catalysed by acetyl-CoA acyltransferase: fadA.
  3-Oxo-OPC4-CoA <=> (+)-7-Isojasmonic acid CoA. (+)-7-Isojasmonic acid CoA + Acetyl-CoA <=> CoA + 3-Oxo-OPC4-CoA (R07899, EC 2.3.1.16). Catalysed by acetyl-CoA acyltransferase: fadA.
  Phosphoenolpyruvate <=> Oxaloacetate. Orthophosphate + Oxaloacetate <=> H2O + Phosphoenolpyruvate + CO2 (R00345, EC 4.1.1.31). Catalysed by phosphoenolpyruvate carboxylase: ppc (ACN19N_00165).
  Oxaloacetate + Acetyl-CoA <=> Citrate. Citrate + CoA <=> Acetyl-CoA + H2O + Oxaloacetate (R00351, EC 2.3.3.1, 2.3.3.5). Catalysed by citrate synthase: gltA (ACN19N_11375); 2-methylcitrate synthase: prpC.
  2-Oxoglutarate <=> L-Glutamate. L-Glutamate + NADP+ + H2O <=> 2-Oxoglutarate + Ammonia + NADPH + H+ (R00248, EC 1.4.1.13). Catalysed by glutamate synthase (NADPH) large chain: gltB (ACN19N_01390); glutamate synthase (NADPH) small chain: ACN19N_01395.
  7,8-Dihydroneopterin <=> 6-(Hydroxymethyl)-7,8-dihydropterin. 7,8-Dihydroneopterin <=> Glycolaldehyde + 6-(Hydroxymethyl)-7,8-dihydropterin (R03504, EC 4.1.2.25). Catalysed by 7,8-dihydroneopterin aldolase/epimerase/oxygenase: folB (ACN19N_06835).
  6-(Hydroxymethyl)-7,8-dihydropterin <=> 6-Hydroxymethyl-7,8-dihydropterin diphosphate. ATP + 6-(Hydroxymethyl)-7,8-dihydropterin <=> AMP + 6-Hydroxymethyl-7,8-dihydropterin diphosphate (R03503, EC 2.7.6.3). Catalysed by 2-amino-4-hydroxy-6-hydroxymethyldihydropteridine diphosphokinase: folK (ACN19N_02670).
  6-(Hydroxymethyl)-7,8-dihydropterin <=> Dihydropteroate. 6-(Hydroxymethyl)-7,8-dihydropterin + 4-Aminobenzoate <=> Dihydropteroate + H2O (R03066, EC 2.5.1.15). Catalysed by dihydropteroate synthase: folP (ACN19N_11175).
  6-Hydroxymethyl-7,8-dihydropterin diphosphate <=> Dihydropteroate. 6-Hydroxymethyl-7,8-dihydropterin diphosphate + 4-Aminobenzoate <=> Diphosphate + Dihydropteroate (R03067, EC 2.5.1.15). Catalysed by dihydropteroate synthase: folP.
  Pyruvate <=> (S)-2-Acetolactate. (S)-2-Acetolactate + CO2 <=> 2 Pyruvate (R00226, EC 2.2.1.6). Catalysed by acetolactate synthase I/III small subunit: ilvN.
  (S)-2-Acetolactate <=> 3-Hydroxy-3-methyl-2-oxobutanoic acid (R05071, EC 1.1.1.86). Catalysed by ketol-acid reductoisomerase: ilvC.
  3-Hydroxy-3-methyl-2-oxobutanoic acid => (R)-2,3-Dihydroxy-3-methylbutanoate. (R)-2,3-Dihydroxy-3-methylbutanoate + NADP+ <=> 3-Hydroxy-3-methyl-2-oxobutanoic acid + NADPH + H+ (R04440, EC 1.1.1.86). Catalysed by ketol-acid reductoisomerase: ilvC.
  (S)-2-Acetolactate => (R)-2,3-Dihydroxy-3-methylbutanoate. (R)-2,3-Dihydroxy-3-methylbutanoate + NADP+ <=> (S)-2-Acetolactate + NADPH + H+ (R04439, EC 1.1.1.86). Catalysed by ketol-acid reductoisomerase: ilvC.
  5-Phospho-alpha-D-ribose 1-diphosphate <=> 1-(5-Phospho-D-ribosyl)-ATP. 1-(5-Phospho-D-ribosyl)-ATP + Diphosphate <=> ATP + 5-Phospho-alpha-D-ribose 1-diphosphate (R01071, EC 2.4.2.17). Catalysed by ATP phosphoribosyltransferase: hisG (ACN19N_02915).
  3-(Imidazol-4-yl)-2-oxopropyl phosphate <=> L-Histidinol phosphate. L-Histidinol phosphate + 2-Oxoglutarate <=> 3-(Imidazol-4-yl)-2-oxopropyl phosphate + L-Glutamate (R03243, EC 2.6.1.9). Catalysed by histidinol-phosphate aminotransferase: hisC (ACN19N_02930).
  L-Histidinol <=> L-Histidinal. L-Histidinol + NAD+ <=> L-Histidinal + NADH + H+ (R03012, EC 1.1.1.23). Catalysed by histidinol dehydrogenase: hisD (ACN19N_02925).
  L-Histidinal <=> L-Histidine. L-Histidinal + H2O + NAD+ <=> L-Histidine + NADH + H+ (R01163, EC 1.1.1.23). Catalysed by histidinol dehydrogenase: hisD.
  UDP-N-acetyl-alpha-D-glucosamine <=> UDP-3-O-(3-hydroxytetradecanoyl)-N-acetylglucosamine. (3R)-3-Hydroxytetradecanoyl-[acyl-carrier protein] + UDP-N-acetyl-alpha-D-glucosamine <=> Acyl-carrier protein + UDP-3-O-(3-hydroxytetradecanoyl)-N-acetylglucosamine (R04567, EC 2.3.1.129). Catalysed by UDP-N-acetylglucosamine acyltransferase: lpxA (ACN19N_08440).
  UDP-3-O-(3-hydroxytetradecanoyl)-N-acetylglucosamine <=> UDP-3-O-(3-hydroxytetradecanoyl)-D-glucosamine. UDP-3-O-(3-hydroxytetradecanoyl)-N-acetylglucosamine + H2O <=> UDP-3-O-(3-hydroxytetradecanoyl)-D-glucosamine + Acetate (R04587, EC 3.5.1.108). Catalysed by UDP-3-O-[3-hydroxymyristoyl] N-acetylglucosamine deacetylase: lpxC (ACN19N_00690).
  UDP-2,3-bis(3-hydroxytetradecanoyl)glucosamine + Lipid X <=> Lipid A disaccharide. UDP-2,3-bis(3-hydroxytetradecanoyl)glucosamine + Lipid X <=> UDP + Lipid A disaccharide (R04606, EC 2.4.1.182). Catalysed by lipid-A-disaccharide synthase: lpxB (ACN19N_08275).
  Glycine <=> Ammonia. Glycine + Tetrahydrofolate + NAD+ <=> 5,10-Methylenetetrahydrofolate + Ammonia + CO2 + NADH + H+ (R01221, EC 1.4.1.27). Catalysed by dihydrolipoyl dehydrogenase: lpdA; glycine cleavage system H protein: gcvH (ACN19N_07280).
  Malonyl-[acp] methyl ester <=> 3-Ketoglutaryl-[acp] methyl ester. Malonyl-[acp] methyl ester + Malonyl-[acyl-carrier protein] <=> 3-Ketoglutaryl-[acp] methyl ester + CO2 + Acyl-carrier protein (R10115, EC 2.3.1.41). Catalysed by 3-oxoacyl-[acyl-carrier-protein] synthase I: ACN19N_03810.
  Glutaryl-[acp] methyl ester <=> 3-Ketopimeloyl-[acp] methyl ester. Glutaryl-[acp] methyl ester + Malonyl-[acyl-carrier protein] <=> 3-Ketopimeloyl-[acp] methyl ester + CO2 + Acyl-carrier protein (R10119, EC 2.3.1.41). Catalysed by 3-oxoacyl-[acyl-carrier-protein] synthase I: ACN19N_03810.
  GTP <=> 2,5-Diamino-6-(5-phospho-D-ribosylamino)pyrimidin-4(3H)-one. GTP + 4 H2O <=> Formate + 2,5-Diamino-6-(5-phospho-D-ribosylamino)pyrimidin-4(3H)-one + 2 Orthophosphate (R00425, EC 3.5.4.25). Catalysed by GTP cyclohydrolase II: ribA (ACN19N_01805); 3,4-dihydroxy 2-butanone 4-phosphate synthase / GTP cyclohydrolase II: ribBA (ACN19N_00345).
  2,5-Diamino-6-(5-phospho-D-ribosylamino)pyrimidin-4(3H)-one <=> 5-Amino-6-(5'-phosphoribosylamino)uracil. 2,5-Diamino-6-(5-phospho-D-ribosylamino)pyrimidin-4(3H)-one + H2O <=> 5-Amino-6-(5'-phosphoribosylamino)uracil + Ammonia (R03459, EC 3.5.4.26). Catalysed by diaminohydroxyphosphoribosylaminopyrimidine deaminase / 5-amino-6-(5-phosphoribosylamino)uracil reductase: ribD (ACN19N_14545).
  5-Amino-6-(5'-phosphoribosylamino)uracil <=> 5-Amino-6-(5'-phospho-D-ribitylamino)uracil. 5-Amino-6-(5'-phospho-D-ribitylamino)uracil + NADP+ <=> 5-Amino-6-(5'-phosphoribosylamino)uracil + NADPH + H+ (R03458, EC 1.1.1.193). Catalysed by diaminohydroxyphosphoribosylaminopyrimidine deaminase / 5-amino-6-(5-phosphoribosylamino)uracil reductase: ribD.
  D-Ribulose 5-phosphate <=> L-3,4-Dihydroxybutan-2-one 4-phosphate. D-Ribulose 5-phosphate <=> L-3,4-Dihydroxybutan-2-one 4-phosphate + Formate (R07281, EC 4.1.99.12). Catalysed by 3,4-dihydroxy 2-butanone 4-phosphate synthase / GTP cyclohydrolase II: ribBA.
  5-Amino-6-(1-D-ribitylamino)uracil + L-3,4-Dihydroxybutan-2-one 4-phosphate <=> 6,7-Dimethyl-8-(D-ribityl)lumazine. 5-Amino-6-(1-D-ribitylamino)uracil + L-3,4-Dihydroxybutan-2-one 4-phosphate <=> 6,7-Dimethyl-8-(D-ribityl)lumazine + 2 H2O + Orthophosphate (R04457, EC 2.5.1.78). Catalysed by 6,7-dimethyl-8-ribityllumazine synthase: ribE (ACN19N_00340).
  Thiamin monophosphate <=> Thiamin diphosphate. ATP + Thiamin monophosphate <=> ADP + Thiamin diphosphate (R00617, EC 2.7.4.16). Catalysed by thiamine-monophosphate kinase: thiL (ACN19N_00330).
  2-Polyprenyl-6-hydroxyphenol <=> 2-Polyprenyl-6-methoxyphenol. 2-Polyprenyl-6-hydroxyphenol + S-Adenosyl-L-methionine <=> 2-Polyprenyl-6-methoxyphenol + S-Adenosyl-L-homocysteine (R08769, EC 2.1.1.222). Catalysed by 2-polyprenyl-6-hydroxyphenyl methylase / 3-demethylubiquinone-9 3-methyltransferase: ubiG (ACN19N_15370).
  2-Polyprenyl-6-methoxyphenol <=> 2-Methoxy-6-all-trans-polyprenyl-1,4-benzoquinol. 2-Polyprenyl-6-methoxyphenol + Oxygen <=> 2-Methoxy-6-all-trans-polyprenyl-1,4-benzoquinol + H2O (R12658, EC 1.14.13.-). Catalysed by 2-octaprenyl-6-methoxyphenol hydroxylase: ubiH (ACN19N_04830).
  3-Demethylubiquinol <=> Ubiquinol. S-Adenosyl-L-methionine + 3-Demethylubiquinol <=> S-Adenosyl-L-homocysteine + Ubiquinol (R12657, EC 2.1.1.64). Catalysed by 2-polyprenyl-6-hydroxyphenyl methylase / 3-demethylubiquinone-9 3-methyltransferase: ubiG.
  L-Homoserine <=> O-Succinyl-L-homoserine. Succinyl-CoA + L-Homoserine <=> CoA + O-Succinyl-L-homoserine (R01777, EC 2.3.1.46). Catalysed by homoserine O-acetyltransferase/O-succinyltransferase: metX (ACN19N_02245).
  5-Carboxy-2-pentenoyl-CoA <=> (3S)-3-Hydroxyadipyl-CoA. 5-Carboxy-2-pentenoyl-CoA + H2O <=> (3S)-3-Hydroxyadipyl-CoA (R06942, EC 4.2.1.17). Catalysed by 3-hydroxyacyl-CoA dehydrogenase / enoyl-CoA hydratase / 3-hydroxybutyryl-CoA epimerase / enoyl-CoA isomerase: fadB.
  (3S)-3-Hydroxyadipyl-CoA <=> 3-Oxoadipyl-CoA. (3S)-3-Hydroxyadipyl-CoA + NAD+ <=> 3-Oxoadipyl-CoA + NADH + H+ (R06941, EC 1.1.1.35). Catalysed by 3-hydroxyacyl-CoA dehydrogenase / enoyl-CoA hydratase / 3-hydroxybutyryl-CoA epimerase / enoyl-CoA isomerase: fadB.
  3-Oxoadipyl-CoA <=> Succinyl-CoA. Succinyl-CoA + Acetyl-CoA <=> CoA + 3-Oxoadipyl-CoA (R00829, EC 2.3.1.16). Catalysed by acetyl-CoA acyltransferase: fadA.
  1-Deoxy-D-xylulose 5-phosphate <=> 2-C-Methyl-D-erythritol 4-phosphate. 2-C-Methyl-D-erythritol 4-phosphate + NADP+ <=> 1-Deoxy-D-xylulose 5-phosphate + NADPH + H+ (R05688, EC 1.1.1.267). Catalysed by 1-deoxy-D-xylulose-5-phosphate reductoisomerase: ispC (ACN19N_08470).
  2-C-Methyl-D-erythritol 2,4-cyclodiphosphate <=> 1-Hydroxy-2-methyl-2-butenyl 4-diphosphate. 2-C-Methyl-D-erythritol 2,4-cyclodiphosphate + 2 Reduced ferredoxin <=> 1-Hydroxy-2-methyl-2-butenyl 4-diphosphate + H2O + 2 Oxidized ferredoxin (R08689, EC 1.17.7.1). Catalysed by (E)-4-hydroxy-3-methylbut-2-enyl-diphosphate synthase: ispG (ACN19N_12685).
  2-C-Methyl-D-erythritol 2,4-cyclodiphosphate <=> 1-Hydroxy-2-methyl-2-butenyl 4-diphosphate. 1-Hydroxy-2-methyl-2-butenyl 4-diphosphate + H2O + Oxidized flavodoxin <=> 2-C-Methyl-D-erythritol 2,4-cyclodiphosphate + Reduced flavodoxin (R10859, EC 1.17.7.3). Catalysed by (E)-4-hydroxy-3-methylbut-2-enyl-diphosphate synthase: ispG.
  Pyruvate <=> L-Alanine. L-Alanine + 2-Oxoglutarate <=> Pyruvate + L-Glutamate (R00258, EC 2.6.1.2). Catalysed by alanine-synthesizing transaminase: ACN19N_09220.
  Anthraniloyl-CoA <=> 2-Methylquinolin-4-ol. Anthraniloyl-CoA + 2 Malonyl-CoA <=> 2-Methylquinolin-4-ol + 3 CO2 + 3 CoA (R12049, EC 2.3.1.-). Catalysed by acyl carrier protein: acpP (ACN19N_03625).
  Indoleglycerol phosphate <=> Indole. Indoleglycerol phosphate <=> Indole + D-Glyceraldehyde 3-phosphate (R02340, EC 4.2.1.20). Catalysed by tryptophan synthase alpha chain: trpA.
  Pantetheine 4'-phosphate <=> Dephospho-CoA. ATP + Pantetheine 4'-phosphate <=> Diphosphate + Dephospho-CoA (R03035, EC 2.7.7.3). Catalysed by pantetheine-phosphate adenylyltransferase: coaD (ACN19N_03760).
  6-Carboxy-5,6,7,8-tetrahydropterin <=> 7-Carboxy-7-carbaguanine. 6-Carboxy-5,6,7,8-tetrahydropterin <=> 7-Carboxy-7-carbaguanine + Ammonia (R10002, EC 4.3.99.3). Catalysed by 7-carboxy-7-deazaguanine synthase: queE (ACN19N_10350).
  7-Carboxy-7-carbaguanine <=> 7-Cyano-7-carbaguanine. 2 ATP + Ammonia + 7-Carboxy-7-carbaguanine <=> 2 AMP + 2 Diphosphate + 7-Cyano-7-carbaguanine (R09978, EC 6.3.4.20). Catalysed by 7-cyano-7-deazaguanine synthase: queC (ACN19N_10355).
  7-Cyano-7-carbaguanine <=> 7-Aminomethyl-7-carbaguanine. 7-Aminomethyl-7-carbaguanine + 2 NADP+ <=> 7-Cyano-7-carbaguanine + 2 NADPH + 2 H+ (R07605, EC 1.7.1.13). Catalysed by 7-cyano-7-deazaguanine reductase: queF (ACN19N_06795).
  2-Dehydro-3-deoxy-D-arabino-heptonate 7-phosphate <=> 3-Dehydroquinate. 2-Dehydro-3-deoxy-D-arabino-heptonate 7-phosphate <=> 3-Dehydroquinate + Orthophosphate (R03083, EC 4.2.3.4). Catalysed by 3-dehydroquinate synthase: aroB (ACN19N_01380).
  3-Dehydroquinate <=> 3-Dehydroshikimate. 3-Dehydroquinate <=> 3-Dehydroshikimate + H2O (R03084, EC 4.2.1.10). Catalysed by 3-dehydroquinate dehydratase II: aroQ (ACN19N_08660).
  Shikimate <=> Shikimate 3-phosphate. ATP + Shikimate <=> ADP + Shikimate 3-phosphate (R02412, EC 2.7.1.71). Catalysed by shikimate kinase: aroK (ACN19N_01375).
  Acetyl phosphate <=> Acetyl-CoA. Acetyl-CoA + Orthophosphate <=> CoA + Acetyl phosphate (R00230, EC 2.3.1.8). Catalysed by phosphate acetyltransferase: pta (ACN19N_02310).
  Acetate <=> Acetyl-CoA. ATP + Acetate + CoA <=> AMP + Diphosphate + Acetyl-CoA (R00235, EC 6.2.1.1). Catalysed by acetyl-CoA synthetase: acs (ACN19N_00795).
  D-Glucose 1-phosphate <=> UDP-glucose. UTP + D-Glucose 1-phosphate <=> Diphosphate + UDP-glucose (R00289, EC 2.7.7.9). Catalysed by UTP--glucose-1-phosphate uridylyltransferase: galU (ACN19N_15215).
  5,10-Methylenetetrahydrofolate <=> 5-Methyltetrahydrofolate. 5-Methyltetrahydrofolate + NAD+ <=> 5,10-Methylenetetrahydrofolate + NADH + H+ (R07168, EC 1.5.1.54). Catalysed by methylenetetrahydrofolate reductase (NADH): metF (ACN19N_10145).
  IMP <=> Inosine. IMP + H2O <=> Inosine + Orthophosphate (R01126, EC 3.1.3.5). Catalysed by 5'/3'-nucleotidase: surE.
  AMP <=> Adenosine. AMP + H2O <=> Adenosine + Orthophosphate (R00183, EC 3.1.3.5). Catalysed by 5'/3'-nucleotidase: surE.
  L-Glutamine <=> Carbamoyl phosphate. 2 ATP + L-Glutamine + HCO3- + H2O <=> 2 ADP + Orthophosphate + L-Glutamate + Carbamoyl phosphate (R00575, EC 6.3.5.5). Catalysed by carbamoyl-phosphate synthase large subunit: carB (ACN19N_11215); carbamoyl-phosphate synthase small subunit: carA (ACN19N_11210).
  N-Carbamoyl-L-aspartate <=> (S)-Dihydroorotate. (S)-Dihydroorotate + H2O <=> N-Carbamoyl-L-aspartate (R01993, EC 3.5.2.3). Catalysed by dihydroorotase: ACN19N_06665.
  Orotate + 5-Phospho-alpha-D-ribose 1-diphosphate <=> Orotidine 5'-phosphate. Orotidine 5'-phosphate + Diphosphate <=> Orotate + 5-Phospho-alpha-D-ribose 1-diphosphate (R01870, EC 2.4.2.10). Catalysed by orotate phosphoribosyltransferase: pyrE (ACN19N_00620).
  Orotidine 5'-phosphate <=> UMP. Orotidine 5'-phosphate <=> UMP + CO2 (R00965, EC 4.1.1.23). Catalysed by orotidine-5'-phosphate decarboxylase: pyrF (ACN19N_07540).
  UDP-N-acetyl-alpha-D-glucosamine <=> UDP-N-acetyl-3-(1-carboxyvinyl)-D-glucosamine. Phosphoenolpyruvate + UDP-N-acetyl-alpha-D-glucosamine <=> UDP-N-acetyl-3-(1-carboxyvinyl)-D-glucosamine + Orthophosphate (R00660, EC 2.5.1.7). Catalysed by UDP-N-acetylglucosamine 1-carboxyvinyltransferase: murA (ACN19N_02910).
  L-Tyrosine <=> 3-(4-Hydroxyphenyl)pyruvate. L-Tyrosine + 2-Oxoglutarate <=> 3-(4-Hydroxyphenyl)pyruvate + L-Glutamate (R00734, EC 2.6.1.9). Catalysed by histidinol-phosphate aminotransferase: hisC.
  4-Maleylacetoacetate <=> 4-Fumarylacetoacetate (R03181, EC 5.2.1.2). Catalysed by maleylacetoacetate isomerase: maiA (ACN19N_08700).
  Iminoaspartate <=> Quinolinate. Quinolinate + 2 H2O + Orthophosphate <=> Iminoaspartate + Glycerone phosphate (R04292, EC 2.5.1.72). Catalysed by quinolinate synthase: nadA (ACN19N_03065).
  N2-Succinyl-L-arginine <=> N2-Succinyl-L-ornithine. N2-Succinyl-L-arginine + 2 H2O <=> N2-Succinyl-L-ornithine + CO2 + 2 Ammonia (R04189, EC 3.5.3.23). Catalysed by succinylarginine dihydrolase: astB (ACN19N_10965).
  N-Succinyl-L-glutamate 5-semialdehyde <=> N-Succinyl-L-glutamate. N-Succinyl-L-glutamate 5-semialdehyde + NAD+ + H2O <=> N-Succinyl-L-glutamate + NADH + H+ (R05049, EC 1.2.1.71). Catalysed by succinylglutamic semialdehyde dehydrogenase: astD (ACN19N_10970).
  L-Serine <=> Pyruvate. L-Serine <=> Pyruvate + Ammonia (R00220, EC 4.3.1.19). Catalysed by threonine dehydratase: ilvA.
  8-Amino-7-(carboxyamino)nonanoate <=> Dethiobiotin. 8-Amino-7-(carboxyamino)nonanoate + ATP <=> Dethiobiotin + ADP + Orthophosphate (R12934, EC 6.3.3.3). Catalysed by dethiobiotin synthetase: bioD.
